D-Glutamine and D-glutamate metabolism in Actinoplanes missouriensis 431
Subsystem of KBase model GCF_000284295.1, a genome-scale metabolic model of Actinoplanes missouriensis 431. It holds 3 reactions and 3 genes.
The model file names no subsystems; reactions are grouped by the subsystem or pathway that their identifiers have in BiGG, VMH, KEGG or MetaCyc, so a group may be only a fragment of its pathway.

reaction | equation | compartment | EC | gene rule | PMID
rxn02286_c0: UDP-N-acetylmuramate:L-alanine ligase (ADP-forming) | ATP + L-Alanine + UDP-MurNAc → ADP + Phosphate + H+ + UDP-N-acetylmuramoyl-L-alanine | cytosol | 6.3.2.8 | AMIS_RS07675 | -
rxn02008_c0: UDP-N-acetylmuramoyl-L-alanine:D-glutamate ligase(ADP-forming) | ATP + D-Glutamate + UDP-N-acetylmuramoyl-L-alanine → ADP + Phosphate + H+ + UDP-N-acetylmuramoyl-L-alanyl-D-glutamate | cytosol | 6.3.2.9 | AMIS_RS08505 | -
rxn00193_c0: glutamate racemase | L-Glutamate ⇌ D-Glutamate | cytosol | 5.1.1.3 | AMIS_RS02490 | -

Genes: AMIS_RS07675, AMIS_RS08505, AMIS_RS02490